One subsystem of MegaModel for ASV00239 from 2 GCFs (ModelSEED/ProjectNotebooks), a genome-scale metabolic model of an organism or community that the file does not name: 3 reactions and 2 genes.
The model file names no subsystems; reactions are grouped by the subsystem or pathway that their identifiers have in BiGG, VMH, KEGG or MetaCyc, so a group may be only a fragment of its pathway.

reaction | equation | compartment | EC | gene rule | PMID
2-dehydro-3-deoxy-phosphogluconate aldolase | 4-hydroxy-2-oxoglutarate(2-) ⇌ glyoxylate + Pyruvate | cytosol | 4.1.2.14 | ADH66_RS02085 and ADH66_RS02085 | -
tartronate semialdehyde reductase irreversible | 2-Hydroxy-3-oxopropanoate + H+ + NADH → D-glycerate + NAD+ | cytosol | - | ADH66_RS08075 | -
tartronate semialdehyde reductase, NADP | 2-Hydroxy-3-oxopropanoate + H+ + NADPH ⇌ D-glycerate + NADP+ | cytosol | 1.1.1.60 | ADH66_RS08075 | -

Subsystem: Glyoxylate and dicarboxylate metabolism